EMBL GEMs Microvirga massiliensis JC119: Cell Envelope Biosynthesis
Organism: Microvirga massiliensis JC119
124 reactions and 59 genes.
The model file names no subsystems; reactions are grouped by the subsystem or pathway that their identifiers have in BiGG, VMH, KEGG or MetaCyc, so a group may be only a fragment of its pathway.

- Acetoacetyl-ACP + H+ + Nicotinamide adenine dinucleotide phosphate - reduced <-> (3R)-3-Hydroxyacyl-[acyl-carrier protein] + Nicotinamide adenine dinucleotide phosphate in the cytosol. 3-oxoacyl-[acyl-carrier-protein] reductase (n-C4:0) (EC 1.1.1.100), encoded by WP_046861841.1 or WP_046863002.1 or WP_046863009.1 or WP_046864921.1 or WP_046865886.1 or WP_046866553.1.
- (3R)-3-Hydroxyacyl-[acyl-carrier protein] -> But-2-enoyl-[acyl-carrier protein] + H2O in the cytosol. 3-hydroxyacyl-[acyl-carrier-protein] dehydratase (n-C4:0) (EC 4.2.1.58), encoded by WP_046861776.1 or WP_046862321.1.
- But-2-enoyl-[acyl-carrier protein] + H+ + Nicotinamide adenine dinucleotide - reduced -> Butyryl-ACP (n-C4:0ACP) + Nicotinamide adenine dinucleotide in the cytosol. Enoyl-[acyl-carrier-protein] reductase (NADH) (n-C4:0) (EC 2.3.1.-), encoded by WP_046862322.1 or WP_046864413.1 or WP_046864648.1.
- Butyryl-ACP (n-C4:0ACP) + H+ + Malonyl-[acyl-carrier protein] -> 3-Oxohexanoyl-[acyl-carrier protein] + Acyl carrier protein + CO2 in the cytosol. 3-oxoacyl-[acyl-carrier-protein] synthase (n-C6:0) (EC 2.3.1.86), encoded by WP_046861636.1 or WP_046864923.1 or WP_046865258.1 or WP_046869694.1.
- 3-Oxohexanoyl-[acyl-carrier protein] + H+ + Nicotinamide adenine dinucleotide phosphate - reduced <-> (R)-3-Hydroxyhexanoyl-[acyl-carrier protein] + Nicotinamide adenine dinucleotide phosphate in the cytosol. 3-oxoacyl-[acyl-carrier-protein] reductase (n-C6:0) (EC 2.3.1.86), encoded by WP_046861841.1 or WP_046863002.1 or WP_046863009.1 or WP_046864921.1 or WP_046865886.1 or WP_046866553.1.
- (R)-3-Hydroxyhexanoyl-[acyl-carrier protein] -> H2O + Trans-Hex-2-enoyl-[acyl-carrier protein] in the cytosol. 3-hydroxyacyl-[acyl-carrier-protein] dehydratase (n-C6:0) (EC 4.2.1.59), encoded by WP_046861776.1 or WP_046862321.1.
- H+ + Nicotinamide adenine dinucleotide - reduced + Trans-Hex-2-enoyl-[acyl-carrier protein] -> Hexanoyl-ACP (n-C6:0ACP) + Nicotinamide adenine dinucleotide in the cytosol. Enoyl-[acyl-carrier-protein] reductase (NADH) (n-C6:0) (EC 2.3.1.-), encoded by WP_046862322.1 or WP_046864413.1 or WP_046864648.1.
- H+ + Hexanoyl-ACP (n-C6:0ACP) + Malonyl-[acyl-carrier protein] -> 3-Oxooctanoyl-[acyl-carrier protein] + Acyl carrier protein + CO2 in the cytosol. 3-oxoacyl-[acyl-carrier-protein] synthase (n-C8:0) (EC 2.3.1.86), encoded by WP_046861636.1 or WP_046864923.1 or WP_046865258.1 or WP_046869694.1.
- 3-Oxooctanoyl-[acyl-carrier protein] + H+ + Nicotinamide adenine dinucleotide phosphate - reduced <-> (R)-3-Hydroxyoctanoyl-[acyl-carrier protein] + Nicotinamide adenine dinucleotide phosphate in the cytosol. 3-oxoacyl-[acyl-carrier-protein] reductase (n-C8:0) (EC 2.3.1.86), encoded by WP_046861841.1 or WP_046863002.1 or WP_046863009.1 or WP_046864921.1 or WP_046865886.1 or WP_046866553.1.
- (R)-3-Hydroxyoctanoyl-[acyl-carrier protein] -> H2O + Trans-Oct-2-enoyl-[acyl-carrier protein] in the cytosol. 3-hydroxyacyl-[acyl-carrier-protein] dehydratase (n-C8:0) (EC 4.2.1.59), encoded by WP_046861776.1 or WP_046862321.1.
- H+ + Nicotinamide adenine dinucleotide - reduced + Trans-Oct-2-enoyl-[acyl-carrier protein] -> Nicotinamide adenine dinucleotide + Octanoyl-ACP (n-C8:0ACP) in the cytosol. Enoyl-[acyl-carrier-protein] reductase (NADH) (n-C8:0) (EC 2.3.1.-), encoded by WP_046862322.1 or WP_046864413.1 or WP_046864648.1.
- H+ + Malonyl-[acyl-carrier protein] + Octanoyl-ACP (n-C8:0ACP) -> 3-Oxodecanoyl-[acyl-carrier protein] + Acyl carrier protein + CO2 in the cytosol. 3-oxoacyl-[acyl-carrier-protein] synthase (n-C10:0) (EC 2.3.1.86), encoded by WP_046861636.1 or WP_046864923.1 or WP_046865258.1 or WP_046869694.1.
- 3-Oxodecanoyl-[acyl-carrier protein] + H+ + Nicotinamide adenine dinucleotide phosphate - reduced <-> (R)-3-Hydroxydecanoyl-[acyl-carrier protein] + Nicotinamide adenine dinucleotide phosphate in the cytosol. 3-oxoacyl-[acyl-carrier-protein] reductase (n-C10:0) (EC 2.3.1.86), encoded by WP_046861841.1 or WP_046863002.1 or WP_046863009.1 or WP_046864921.1 or WP_046865886.1 or WP_046866553.1.
- (R)-3-Hydroxydecanoyl-[acyl-carrier protein] -> H2O + Trans-Dec-2-enoyl-[acyl-carrier protein] in the cytosol. 3-hydroxyacyl-[acyl-carrier-protein] dehydratase (n-C10:0) (EC 4.2.1.59), encoded by WP_046861776.1 or WP_046862321.1.
- H+ + Nicotinamide adenine dinucleotide - reduced + Trans-Dec-2-enoyl-[acyl-carrier protein] -> Decanoyl-ACP (n-C10:0ACP) + Nicotinamide adenine dinucleotide in the cytosol. Enoyl-[acyl-carrier-protein] reductase (NADH) (n-C10:0) (EC 2.3.1.-), encoded by WP_046862322.1 or WP_046864413.1 or WP_046864648.1.
- Decanoyl-ACP (n-C10:0ACP) + H+ + Malonyl-[acyl-carrier protein] -> 3-Oxododecanoyl-[acyl-carrier protein] + Acyl carrier protein + CO2 in the cytosol. 3-oxoacyl-[acyl-carrier-protein] synthase (n-C12:0) (EC 2.3.1.86), encoded by WP_046861636.1 or WP_046864923.1 or WP_046865258.1 or WP_046869694.1.
- 3-Oxododecanoyl-[acyl-carrier protein] + H+ + Nicotinamide adenine dinucleotide phosphate - reduced <-> (R)-3-Hydroxydodecanoyl-[acyl-carrier protein] + Nicotinamide adenine dinucleotide phosphate in the cytosol. 3-oxoacyl-[acyl-carrier-protein] reductase (n-C12:0) (EC 2.3.1.86), encoded by WP_046861841.1 or WP_046863002.1 or WP_046863009.1 or WP_046864921.1 or WP_046865886.1 or WP_046866553.1.
- (R)-3-Hydroxydodecanoyl-[acyl-carrier protein] -> H2O + Trans-Dodec-2-enoyl-[acyl-carrier protein] in the cytosol. 3-hydroxyacyl-[acyl-carrier-protein] dehydratase (n-C12:0) (EC 4.2.1.59), encoded by WP_046861776.1 or WP_046862321.1.
- H+ + Nicotinamide adenine dinucleotide - reduced + Trans-Dodec-2-enoyl-[acyl-carrier protein] -> Dodecanoyl-ACP (n-C12:0ACP) + Nicotinamide adenine dinucleotide in the cytosol. Enoyl-[acyl-carrier-protein] reductase (NADH) (n-C12:0) (EC 2.3.1.-), encoded by WP_046862322.1 or WP_046864413.1 or WP_046864648.1.
- Dodecanoyl-ACP (n-C12:0ACP) + H+ + Malonyl-[acyl-carrier protein] -> 3-Oxotetradecanoyl-[acyl-carrier protein] + Acyl carrier protein + CO2 in the cytosol. 3-oxoacyl-[acyl-carrier-protein] synthase (n-C14:0) (EC 2.3.1.86), encoded by WP_046861636.1 or WP_046864923.1 or WP_046865258.1 or WP_046869694.1.
- 3-Oxotetradecanoyl-[acyl-carrier protein] + H+ + Nicotinamide adenine dinucleotide phosphate - reduced <-> (R)-3-Hydroxytetradecanoyl-[acyl-carrier protein] + Nicotinamide adenine dinucleotide phosphate in the cytosol. 3-oxoacyl-[acyl-carrier-protein] reductase (n-C14:0) (EC 2.3.1.86), encoded by WP_046861841.1 or WP_046863002.1 or WP_046863009.1 or WP_046864921.1 or WP_046865886.1 or WP_046866553.1.
- (R)-3-Hydroxytetradecanoyl-[acyl-carrier protein] -> H2O + Trans-Tetradec-2-enoyl-[acyl-carrier protein] in the cytosol. 3-hydroxyacyl-[acyl-carrier-protein] dehydratase (n-C14:0) (EC 4.2.1.59), encoded by WP_046861776.1 or WP_046862321.1.
- H+ + Nicotinamide adenine dinucleotide - reduced + Trans-Tetradec-2-enoyl-[acyl-carrier protein] -> Myristoyl-ACP (n-C14:0ACP) + Nicotinamide adenine dinucleotide in the cytosol. Enoyl-[acyl-carrier-protein] reductase (NADH) (n-C14:0) (EC 2.3.1.-), encoded by WP_046862322.1 or WP_046864413.1 or WP_046864648.1.
- H+ + Malonyl-[acyl-carrier protein] + Myristoyl-ACP (n-C14:0ACP) -> 3-Oxohexadecanoyl-[acyl-carrier protein] + Acyl carrier protein + CO2 in the cytosol. 3-oxoacyl-[acyl-carrier-protein] synthase (n-C16:0) (EC 2.3.1.86), encoded by WP_046861636.1 or WP_046864923.1 or WP_046865258.1 or WP_046869694.1.
- 3-Oxohexadecanoyl-[acyl-carrier protein] + H+ + Nicotinamide adenine dinucleotide phosphate - reduced <-> R-3-hydroxypalmitoyl-[acyl-carrier protein] + Nicotinamide adenine dinucleotide phosphate in the cytosol. 3-oxoacyl-[acyl-carrier-protein] reductase (n-C16:0) (EC 2.3.1.86), encoded by WP_046861841.1 or WP_046863002.1 or WP_046863009.1 or WP_046864921.1 or WP_046865886.1 or WP_046866553.1.
- R-3-hydroxypalmitoyl-[acyl-carrier protein] -> H2O + Trans-Hexadec-2-enoyl-[acyl-carrier protein] in the cytosol. 3-hydroxyacyl-[acyl-carrier-protein] dehydratase (n-C16:0) (EC 4.2.1.59), encoded by WP_046861776.1 or WP_046862321.1.
- H+ + Nicotinamide adenine dinucleotide - reduced + Trans-Hexadec-2-enoyl-[acyl-carrier protein] -> Nicotinamide adenine dinucleotide + Palmitoyl-ACP (n-C16:0ACP) in the cytosol. Enoyl-[acyl-carrier-protein] reductase (NADH) (n-C16:0) (EC 1.3.1.9), encoded by WP_046862322.1 or WP_046864413.1 or WP_046864648.1.
- H+ + Malonyl-[acyl-carrier protein] + Palmitoyl-ACP (n-C16:0ACP) -> 3-Oxooctadecanoyl-[acyl-carrier protein] + Acyl carrier protein + CO2 in the cytosol. 3-oxoacyl-[acyl-carrier-protein] synthase (n-C18:0) (EC 2.3.1.41), encoded by WP_046861636.1 or WP_046864923.1 or WP_046865258.1 or WP_046869694.1.
- 3-Oxooctadecanoyl-[acyl-carrier protein] + H+ + Nicotinamide adenine dinucleotide phosphate - reduced <-> (R)-3-Hydroxyoctadecanoyl-[acyl-carrier protein] + Nicotinamide adenine dinucleotide phosphate in the cytosol. 3-oxoacyl-[acyl-carrier-protein] reductase (n-C18:0) (EC 1.1.1.100), encoded by WP_046861841.1 or WP_046863002.1 or WP_046863009.1 or WP_046864921.1 or WP_046865886.1 or WP_046866553.1.
- (R)-3-Hydroxyoctadecanoyl-[acyl-carrier protein] -> H2O + Trans-octadec-2-enoyl-[acyl-carrier protein] in the cytosol. 3-hydroxyacyl-[acyl-carrier-protein] dehydratase (n-C18:0) (EC 4.2.1.61), encoded by WP_046861776.1 or WP_046862321.1.
- H+ + Nicotinamide adenine dinucleotide - reduced + Trans-octadec-2-enoyl-[acyl-carrier protein] -> Nicotinamide adenine dinucleotide + Octadecanoyl-ACP (n-C18:0ACP) in the cytosol. Enoyl-[acyl-carrier-protein] reductase (NADH) (n-C18:0) (EC 1.3.1.9), encoded by WP_046862322.1 or WP_046864413.1 or WP_046864648.1.
- H+ + Nicotinamide adenine dinucleotide phosphate - reduced + Trans-octadec-2-enoyl-[acyl-carrier protein] -> Nicotinamide adenine dinucleotide phosphate + Octadecanoyl-ACP (n-C18:0ACP) in the cytosol. Enoyl-[acyl-carrier-protein] reductase (NADPH) (n-C18:0) (EC 1.3.1.10), encoded by WP_046862322.1 or WP_046864648.1.
- Acyl carrier protein + ATP + Tetradecanoate (n-C14:0) -> AMP + Myristoyl-ACP (n-C14:0ACP) + Diphosphate in the cytosol. Acyl-[acyl-carrier-protein] synthetase (n-C14:0) (EC 6.2.1.20), encoded by WP_046861850.1 or WP_046862950.1 or (WP_046862950.1 and WP_046864922.1).
- Acyl carrier protein + ATP + Tetradecenoate (n-C14:1) -> AMP + Diphosphate + Cis-tetradec-7-enoyl-[acyl-carrier protein] (n-C14:1) in the cytosol. Acyl-[acyl-carrier-protein] synthetase  (n-C14:1) (EC 6.2.1.20), encoded by WP_046861850.1 or WP_046862950.1 or (WP_046862950.1 and WP_046864922.1).
- H+ + Malonyl-[acyl-carrier protein] + Cis-tetradec-7-enoyl-[acyl-carrier protein] (n-C14:1) -> 3-oxo-cis-palm-9-eoyl-[acyl-carrier protein] + Acyl carrier protein + CO2 in the cytosol. 3-oxoacyl-[acyl-carrier-protein] synthase (n-C16:1) (EC 2.3.1.41), encoded by WP_046861636.1 or WP_046864923.1 or WP_046865258.1 or WP_046869694.1.
- 3-oxo-cis-palm-9-eoyl-[acyl-carrier protein] + H+ + Nicotinamide adenine dinucleotide phosphate - reduced -> (R)-3-hydroxy-cis-palm-9-eoyl-[acyl-carrier protein] + Nicotinamide adenine dinucleotide phosphate in the cytosol. 3-oxoacyl-[acyl-carrier-protein] reductase (n-C16:1) (EC 1.1.1.100), encoded by WP_046861841.1 or WP_046863002.1 or WP_046863009.1 or WP_046864921.1 or WP_046865886.1 or WP_046866553.1.
- (R)-3-hydroxy-cis-palm-9-eoyl-[acyl-carrier protein] -> H2O + Trans-3-cis-9-palmitoleoyl-[acyl-carrier protein] in the cytosol. 3-hydroxyacyl-[acyl-carrier-protein] dehydratase (n-C16:1) (EC 4.2.1.61), encoded by WP_046861776.1 or WP_046862321.1.
- H+ + Nicotinamide adenine dinucleotide - reduced + Trans-3-cis-9-palmitoleoyl-[acyl-carrier protein] -> Cis-hexadec-9-enoyl-[acyl-carrier protein] (n-C16:1) + Nicotinamide adenine dinucleotide in the cytosol. Enoyl-[acyl-carrier-protein] reductase (NADH) (n-C16:1) (EC 1.3.1.9), encoded by WP_046862322.1 or WP_046864413.1 or WP_046864648.1.
- H+ + Cis-hexadec-9-enoyl-[acyl-carrier protein] (n-C16:1) + Malonyl-[acyl-carrier protein] -> 3-oxo-cis-vacc-11-enoyl-[acyl-carrier protein] + Acyl carrier protein + CO2 in the cytosol. 3-oxoacyl-[acyl-carrier-protein] synthase (n-C18:1) (EC 2.3.1.179), encoded by WP_046861636.1 or WP_046864923.1 or WP_046865258.1 or WP_046869694.1.
- 3-oxo-cis-vacc-11-enoyl-[acyl-carrier protein] + H+ + Nicotinamide adenine dinucleotide phosphate - reduced -> (R)-3-hydroxy-cis-vacc-11-enoyl-[acyl-carrier protein] + Nicotinamide adenine dinucleotide phosphate in the cytosol. 3-oxoacyl-[acyl-carrier-protein] reductase (n-C18:1) (EC 1.1.1.100), encoded by WP_046861841.1 or WP_046863002.1 or WP_046863009.1 or WP_046864921.1 or WP_046865886.1 or WP_046866553.1.
- (R)-3-hydroxy-cis-vacc-11-enoyl-[acyl-carrier protein] -> H2O + Trans-3-cis-11-vacceoyl-[acyl-carrier protein] in the cytosol. 3-hydroxyacyl-[acyl-carrier-protein] dehydratase (n-C18:1) (EC 4.2.1.61), encoded by WP_046861776.1 or WP_046862321.1.
- H+ + Nicotinamide adenine dinucleotide - reduced + Trans-3-cis-11-vacceoyl-[acyl-carrier protein] -> Nicotinamide adenine dinucleotide + Cis-octadec-11-enoyl-[acyl-carrier protein] (n-C18:1) in the cytosol. Enoyl-[acyl-carrier-protein] reductase (NADH) (n-C18:1) (EC 1.3.1.9), encoded by WP_046862322.1 or WP_046864413.1 or WP_046864648.1.
- H+ + Nicotinamide adenine dinucleotide phosphate - reduced + Trans-3-cis-11-vacceoyl-[acyl-carrier protein] -> Nicotinamide adenine dinucleotide phosphate + Cis-octadec-11-enoyl-[acyl-carrier protein] (n-C18:1) in the cytosol. Enoyl-[acyl-carrier-protein] reductase (NADPH) (n-C18:1) (EC 1.3.1.10), encoded by WP_046862322.1 or WP_046864648.1.
- Acyl carrier protein + ATP + Hexadecanoate (n-C16:0) -> AMP + Palmitoyl-ACP (n-C16:0ACP) + Diphosphate in the cytosol. Acyl-[acyl-carrier-protein] synthetase  (n-C16:0) (EC 6.2.1.20), encoded by WP_046861850.1 or WP_046862950.1 or (WP_046862950.1 and WP_046864922.1).
- Acyl carrier protein + ATP + Hexadecenoate (n-C16:1) -> AMP + Cis-hexadec-9-enoyl-[acyl-carrier protein] (n-C16:1) + Diphosphate in the cytosol. Acyl-[acyl-carrier-protein] synthetase  (n-C16:1), encoded by WP_046861850.1 or WP_046862950.1 or (WP_046862950.1 and WP_046864922.1).
- Acyl carrier protein + ATP + Octadecenoate (n-C18:1) -> AMP + Cis-octadec-11-enoyl-[acyl-carrier protein] (n-C18:1) + Diphosphate in the cytosol. Acyl-[acyl-carrier-protein] synthetase  (n-C18:1), encoded by WP_046861850.1 or WP_046862950.1 or (WP_046862950.1 and WP_046864922.1).
- Acyl carrier protein + ATP + Octadecanoate (n-C18:0) -> AMP + Octadecanoyl-ACP (n-C18:0ACP) + Diphosphate in the cytosol. Acyl-[acyl-carrier-protein] synthetase  (n-C18:0) (EC 6.2.1.20), encoded by WP_046861850.1 or (WP_046862950.1 and WP_046864922.1).
- Acyl carrier protein + ATP + Dodecanoate (n-C12:0) -> AMP + Dodecanoyl-ACP (n-C12:0ACP) + Diphosphate in the cytosol. Acyl-[acyl-carrier-protein] synthetase  (n-C12:0) (EC 6.2.1.), encoded by WP_046861850.1 or (WP_046862950.1 and WP_046864922.1).
- Acyl carrier protein + ATP + Decanoate (n-C10:0) -> AMP + Decanoyl-ACP (n-C10:0ACP) + Diphosphate in the cytosol. Acyl-[acyl-carrier-protein] synthetase  (n-C10:0) (EC 6.2.1.20), encoded by WP_046861850.1 or (WP_046862950.1 and WP_046864922.1).
- Acyl carrier protein + ATP + Octanoate (n-C8:0) -> AMP + Octanoyl-ACP (n-C8:0ACP) + Diphosphate in the cytosol. Acyl-[acyl-carrier-protein] synthetase  (n-C8:0) (EC 6.2.1.), encoded by WP_046861850.1 or (WP_046862950.1 and WP_046864922.1).
- H+ + Nicotinamide adenine dinucleotide phosphate - reduced + Trans-3-cis-9-palmitoleoyl-[acyl-carrier protein] -> Cis-hexadec-9-enoyl-[acyl-carrier protein] (n-C16:1) + Nicotinamide adenine dinucleotide phosphate in the cytosol. Enoyl-[acyl-carrier-protein] reductase (NADPH) (n-C16:1) (EC 1.3.1.10), encoded by WP_046862322.1 or WP_046864648.1.
- H+ + Nicotinamide adenine dinucleotide phosphate - reduced + Trans-Hexadec-2-enoyl-[acyl-carrier protein] -> Nicotinamide adenine dinucleotide phosphate + Palmitoyl-ACP (n-C16:0ACP) in the cytosol. Enoyl-[acyl-carrier-protein] reductase (NADPH) (n-C16:0) (EC 1.3.1.10), encoded by WP_046862322.1 or WP_046864648.1.
- H+ + Nicotinamide adenine dinucleotide phosphate - reduced + Trans-Tetradec-2-enoyl-[acyl-carrier protein] -> Myristoyl-ACP (n-C14:0ACP) + Nicotinamide adenine dinucleotide phosphate in the cytosol. Enoyl-[acyl-carrier-protein] reductase (NADPH) (n-C14:0) (EC 2.3.1.86), encoded by WP_046862322.1 or WP_046864648.1.
- H+ + Nicotinamide adenine dinucleotide phosphate - reduced + Trans-Dodec-2-enoyl-[acyl-carrier protein] -> Dodecanoyl-ACP (n-C12:0ACP) + Nicotinamide adenine dinucleotide phosphate in the cytosol. Enoyl-[acyl-carrier-protein] reductase (NADPH) (n-C12:0) (EC 2.3.1.86), encoded by WP_046862322.1 or WP_046864648.1.
- H+ + Nicotinamide adenine dinucleotide phosphate - reduced + Trans-Dec-2-enoyl-[acyl-carrier protein] -> Decanoyl-ACP (n-C10:0ACP) + Nicotinamide adenine dinucleotide phosphate in the cytosol. Enoyl-[acyl-carrier-protein] reductase (NADPH) (n-C10:0) (EC 2.3.1.86), encoded by WP_046862322.1 or WP_046864648.1.
- Trans-Dec-2-enoyl-[acyl-carrier protein] <-> Cis-dec-3-enoyl-[acyl-carrier protein] (n-C10:1) in the cytosol. Trans-2-decenoyl-ACP isomerase, encoded by WP_046862321.1.
- Cis-dec-3-enoyl-[acyl-carrier protein] (n-C10:1) + H+ + Malonyl-[acyl-carrier protein] -> 3-oxo-cis-dodec-5-enoyl-[acyl-carrier protein] + Acyl carrier protein + CO2 in the cytosol. 3-oxoacyl-[acyl-carrier-protein] synthase (n-C12:1) (EC 2.3.1.41), encoded by WP_046861636.1 or WP_046864923.1 or WP_046865258.1 or WP_046869694.1.
- 3-oxo-cis-dodec-5-enoyl-[acyl-carrier protein] + H+ + Nicotinamide adenine dinucleotide phosphate - reduced -> (R)-3-hydroxy-cis-dodec-5-enoyl-[acyl-carrier protein] + Nicotinamide adenine dinucleotide phosphate in the cytosol. 3-oxoacyl-[acyl-carrier-protein] reductase (n-C12:1) (EC 1.1.1.100), encoded by WP_046861841.1 or WP_046863002.1 or WP_046863009.1 or WP_046864921.1 or WP_046865886.1 or WP_046866553.1.
- (R)-3-hydroxy-cis-dodec-5-enoyl-[acyl-carrier protein] -> H2O + Trans-3-cis-5-dodecenoyl-[acyl-carrier protein] in the cytosol. 3-hydroxyacyl-[acyl-carrier-protein] dehydratase (n-C12:1) (EC 4.2.1.61), encoded by WP_046861776.1 or WP_046862321.1.
- H+ + Nicotinamide adenine dinucleotide - reduced + Trans-3-cis-5-dodecenoyl-[acyl-carrier protein] -> Cis-dodec-5-enoyl-[acyl-carrier protein] (n-C12:1) + Nicotinamide adenine dinucleotide in the cytosol. Enoyl-[acyl-carrier-protein] reductase (NADH) (n-C12:1) (EC 1.3.1.9), encoded by WP_046862322.1 or WP_046864413.1 or WP_046864648.1.
- Cis-dodec-5-enoyl-[acyl-carrier protein] (n-C12:1) + H+ + Malonyl-[acyl-carrier protein] -> 3-oxo-cis-myristol-7-eoyl-[acyl-carrier protein] + Acyl carrier protein + CO2 in the cytosol. 3-oxoacyl-[acyl-carrier-protein] synthase (n-C14:1) (EC 2.3.1.41), encoded by WP_046861636.1 or WP_046864923.1 or WP_046865258.1 or WP_046869694.1.
- 3-oxo-cis-myristol-7-eoyl-[acyl-carrier protein] + H+ + Nicotinamide adenine dinucleotide phosphate - reduced -> (R)-3-hydroxy-cis-myristol-7-eoyl-[acyl-carrier protein] + Nicotinamide adenine dinucleotide phosphate in the cytosol. 3-oxoacyl-[acyl-carrier-protein] reductase (n-C14:1) (EC 1.1.1.100), encoded by WP_046861841.1 or WP_046863002.1 or WP_046863009.1 or WP_046864921.1 or WP_046865886.1 or WP_046866553.1.
- (R)-3-hydroxy-cis-myristol-7-eoyl-[acyl-carrier protein] -> H2O + Trans-3-cis-7-myristoleoyl-[acyl-carrier protein] in the cytosol. 3-hydroxyacyl-[acyl-carrier-protein] dehydratase (n-C14:1) (EC 4.2.1.61), encoded by WP_046861776.1 or WP_046862321.1.
- H+ + Nicotinamide adenine dinucleotide - reduced + Trans-3-cis-7-myristoleoyl-[acyl-carrier protein] -> Nicotinamide adenine dinucleotide + Cis-tetradec-7-enoyl-[acyl-carrier protein] (n-C14:1) in the cytosol. Enoyl-[acyl-carrier-protein] reductase (NADH) (n-C14:1) (EC 1.3.1.9), encoded by WP_046862322.1 or WP_046864413.1 or WP_046864648.1.
- H+ + Nicotinamide adenine dinucleotide phosphate - reduced + Trans-3-cis-7-myristoleoyl-[acyl-carrier protein] -> Nicotinamide adenine dinucleotide phosphate + Cis-tetradec-7-enoyl-[acyl-carrier protein] (n-C14:1) in the cytosol. Enoyl-[acyl-carrier-protein] reductase (NADPH) (n-C14:1) (EC 1.3.1.10), encoded by WP_046862322.1 or WP_046864648.1.
- H+ + Nicotinamide adenine dinucleotide phosphate - reduced + Trans-3-cis-5-dodecenoyl-[acyl-carrier protein] -> Cis-dodec-5-enoyl-[acyl-carrier protein] (n-C12:1) + Nicotinamide adenine dinucleotide phosphate in the cytosol. Enoyl-[acyl-carrier-protein] reductase (NADPH) (n-C12:1) (EC 1.3.1.10), encoded by WP_046862322.1 or WP_046864648.1.
- H+ + Nicotinamide adenine dinucleotide phosphate - reduced + Trans-Oct-2-enoyl-[acyl-carrier protein] -> Nicotinamide adenine dinucleotide phosphate + Octanoyl-ACP (n-C8:0ACP) in the cytosol. Enoyl-[acyl-carrier-protein] reductase (NADPH) (n-C8:0) (EC 2.3.1.86), encoded by WP_046862322.1 or WP_046864648.1.
- H+ + Nicotinamide adenine dinucleotide phosphate - reduced + Trans-Hex-2-enoyl-[acyl-carrier protein] -> Hexanoyl-ACP (n-C6:0ACP) + Nicotinamide adenine dinucleotide phosphate in the cytosol. Enoyl-[acyl-carrier-protein] reductase (NADPH) (n-C6:0) (EC 2.3.1.86), encoded by WP_046862322.1 or WP_046864648.1.
- But-2-enoyl-[acyl-carrier protein] + H+ + Nicotinamide adenine dinucleotide phosphate - reduced -> Butyryl-ACP (n-C4:0ACP) + Nicotinamide adenine dinucleotide phosphate in the cytosol. Enoyl-[acyl-carrier-protein] reductase (NADPH) (n-C4:0) (EC 2.3.1.86), encoded by WP_046862322.1 or WP_046864648.1.
- 2 D-Alanine + ATP <-> ADP + D-Alanyl-D-alanine + H+ + Phosphate in the cytosol. D-alanine-D-alanine ligase (reversible) (EC 6.3.2.4), encoded by WP_046863046.1.
- D-Alanyl-D-alanine + ATP + UDP-N-acetylmuramoyl-L-alanyl-D-gamma-glutamyl-meso-2,6-diaminopimelate -> ADP + H+ + Phosphate + UDP-N-acetylmuramoyl-L-alanyl-D-glutamyl-meso-2,6-diaminopimeloyl-D-alanyl-D-alanine in the cytosol. UDP-N-acetylmuramoyl-L-alanyl-D-glutamyl-meso-2,6-diaminopimeloyl-D-alanyl-D-alanine synthetase (EC 6.3.2.10), encoded by WP_046861567.1 or WP_046863040.1.
- Undecaprenyl phosphate + UDP-N-acetylmuramoyl-L-alanyl-D-glutamyl-meso-2,6-diaminopimeloyl-D-alanyl-D-alanine -> Undecaprenyl-diphospho-N-acetylmuramoyl-L-alanyl-D-glutamyl-meso-2,6-diaminopimeloyl-D-alanyl-D-alanine + UMP in the cytosol. Phospho-N-acetylmuramoyl-pentapeptide-transferase (meso-2,6-diaminopimelate) (EC 2.7.8.13), encoded by WP_046863041.1.
- UDP-N-acetyl-D-glucosamine + Undecaprenyl-diphospho-N-acetylmuramoyl-L-alanyl-D-glutamyl-meso-2,6-diaminopimeloyl-D-alanyl-D-alanine -> H+ + Undecaprenyl-diphospho-N-acetylmuramoyl-(N-acetylglucosamine)-L-ala-D-glu-meso-2,6-diaminopimeloyl-D-ala-D-ala + UDP in the cytosol. UDP-N-acetylglucosamine-N-acetylmuramyl-(pentapeptide)pyrophosphoryl-undecaprenol N-acetylglucosamine transferase (EC 2.4.1.227), encoded by WP_082145269.1.
- Ethanolamine -> Acetaldehyde + Ammonium in the cytosol. Ethanolamine ammonia-lyase (EC 4.3.1.7), encoded by WP_046867958.1 and WP_046867959.1.
- ATP [cytosol] + Coenzyme A [cytosol] + Decanoate (n-C10:0) [periplasm] + H+ [periplasm] -> AMP [cytosol] + Decanoyl-CoA (n-C10:0CoA) [cytosol] + H+ [cytosol] + Diphosphate [cytosol]. Fatty-acid-CoA ligase (decanoate transport via vectoral Co-A coupling), encoded by WP_046863795.1 or WP_046864663.1 or WP_046868538.1 or WP_046869560.1.
- Decanoyl-CoA (n-C10:0CoA) + H2O -> Coenzyme A + Decanoate (n-C10:0) + H+ in the cytosol. Fatty-acid-CoA thioesterase (decanoate) (EC 3.1.2.2), encoded by WP_046861716.1.
- ATP [cytosol] + Coenzyme A [cytosol] + Dodecanoate (n-C12:0) [periplasm] + H+ [periplasm] -> AMP [cytosol] + Dodecanoyl-CoA (n-C12:0CoA) [cytosol] + H+ [cytosol] + Diphosphate [cytosol]. Fatty-acid-CoA ligase (dodecanoate transport via vectoral Co-A coupling), encoded by WP_046863795.1 or WP_046864663.1 or WP_046868538.1 or WP_046869560.1.
- Dodecanoyl-CoA (n-C12:0CoA) + H2O -> Coenzyme A + Dodecanoate (n-C12:0) + H+ in the cytosol. Fatty-acid-CoA thioesterase (dodecanoate) (EC 3.1.2.2), encoded by WP_046861716.1.
- ATP [cytosol] + Coenzyme A [cytosol] + H+ [periplasm] + Tetradecanoate (n-C14:0) [periplasm] -> AMP [cytosol] + H+ [cytosol] + Diphosphate [cytosol] + Tetradecanoyl-CoA (n-C14:0CoA) [cytosol]. Fatty-acid-CoA ligase (tetradecanoate transport via vectoral Co-A coupling), encoded by WP_046863795.1 or WP_046864663.1 or WP_046868538.1 or WP_046869560.1.
- H2O + Tetradecanoyl-CoA (n-C14:0CoA) -> Coenzyme A + H+ + Tetradecanoate (n-C14:0) in the cytosol. Fatty-acid-CoA thioesterase (tetradecanoate) (EC 3.1.2.2), encoded by WP_046861716.1.
- ATP [cytosol] + Coenzyme A [cytosol] + H+ [periplasm] + Tetradecenoate (n-C14:1) [periplasm] -> AMP [cytosol] + H+ [cytosol] + Diphosphate [cytosol] + Tetradecenoyl-CoA (n-C14:1CoA) [cytosol]. Fatty-acid-CoA ligase (tetradecenoate transport via vectoral Co-A coupling), encoded by WP_046864663.1 or WP_046868538.1 or WP_046869560.1.
- H2O + Tetradecenoyl-CoA (n-C14:1CoA) -> Coenzyme A + H+ + Tetradecenoate (n-C14:1) in the cytosol. Fatty-acid-CoA thioesterase (tetradecenoate), encoded by WP_046861716.1.
- ATP [cytosol] + Coenzyme A [cytosol] + H+ [periplasm] + Hexadecanoate (n-C16:0) [periplasm] -> AMP [cytosol] + H+ [cytosol] + Palmitoyl-CoA (n-C16:0CoA) [cytosol] + Diphosphate [cytosol]. Fatty-acid-CoA ligase (hexadecanoate transport via vectoral Co-A coupling), encoded by WP_046863795.1 or WP_046864663.1 or WP_046868538.1 or WP_046869560.1.
- H2O + Palmitoyl-CoA (n-C16:0CoA) -> Coenzyme A + H+ + Hexadecanoate (n-C16:0) in the cytosol. Fatty-acid-CoA thioesterase (hexadecanoate) (EC 3.1.2.22), encoded by WP_046861716.1.
- ATP [cytosol] + Coenzyme A [cytosol] + H+ [periplasm] + Hexadecenoate (n-C16:1) [periplasm] -> AMP [cytosol] + H+ [cytosol] + Hexadecenoyl-CoA (n-C16:1CoA) [cytosol] + Diphosphate [cytosol]. Fatty-acid-CoA ligase (hexadecenoate transport via vectoral Co-A coupling), encoded by WP_046864663.1 or WP_046868538.1 or WP_046869560.1.
- H2O + Hexadecenoyl-CoA (n-C16:1CoA) -> Coenzyme A + H+ + Hexadecenoate (n-C16:1) in the cytosol. Fatty-acid-CoA thioesterase (hexadecenoate), encoded by WP_046861716.1.
- ATP [cytosol] + Coenzyme A [cytosol] + H+ [periplasm] + Octadecanoate (n-C18:0) [periplasm] -> AMP [cytosol] + H+ [cytosol] + Diphosphate [cytosol] + Stearoyl-CoA (n-C18:0CoA) [cytosol]. Fatty-acid-CoA ligase (octadecanoate transport via vectoral Co-A coupling), encoded by WP_046864663.1 or WP_046868538.1 or WP_046869560.1.
- H2O + Stearoyl-CoA (n-C18:0CoA) -> Coenzyme A + H+ + Octadecanoate (n-C18:0) in the cytosol. Fatty-acid-CoA thioesterase (octadecanoate) (EC 3.1.2.2), encoded by WP_046861716.1.
- ATP [cytosol] + Coenzyme A [cytosol] + H+ [periplasm] + Octadecenoate (n-C18:1) [periplasm] -> AMP [cytosol] + H+ [cytosol] + Octadecenoyl-CoA (n-C18:1CoA) [cytosol] + Diphosphate [cytosol]. Fatty-acid-CoA ligase (octadecenoate transport via vectoral Co-A coupling), encoded by WP_046864663.1 or WP_046868538.1 or WP_046869560.1.
- H2O + Octadecenoyl-CoA (n-C18:1CoA) -> Coenzyme A + H+ + Octadecenoate (n-C18:1) in the cytosol. Fatty-acid-CoA thioesterase (octadecenoate), encoded by WP_046861716.1.
- ATP [cytosol] + Coenzyme A [cytosol] + H+ [periplasm] + Hexanoate (n-C6:0) [periplasm] -> AMP [cytosol] + H+ [cytosol] + Hexanoyl-CoA (n-C6:0CoA) [cytosol] + Diphosphate [cytosol]. Fatty-acid-CoA ligase (hexanoate transport via vectoral Co-A coupling), encoded by WP_046863795.1 or WP_046864663.1 or WP_046868538.1 or WP_046869560.1.
- H2O + Hexanoyl-CoA (n-C6:0CoA) -> Coenzyme A + H+ + Hexanoate (n-C6:0) in the cytosol. Fatty-acid-CoA thioesterase (hexanoate), encoded by WP_046861716.1.
- ATP [cytosol] + Coenzyme A [cytosol] + H+ [periplasm] + Octanoate (n-C8:0) [periplasm] -> AMP [cytosol] + H+ [cytosol] + Octanoyl-CoA (n-C8:0CoA) [cytosol] + Diphosphate [cytosol]. Fatty-acid-CoA ligase (octanoate transport via vectoral Co-A coupling), encoded by WP_046863795.1 or WP_046864663.1 or WP_046868538.1 or WP_046869560.1.
- H2O + Octanoyl-CoA (n-C8:0CoA) -> Coenzyme A + H+ + Octanoate (n-C8:0) in the cytosol. Fatty-acid-CoA thioesterase (octanoate), encoded by WP_046861716.1.
- Acetyl-CoA + D-Glucosamine 1-phosphate -> N-Acetyl-D-glucosamine 1-phosphate + Coenzyme A + H+ in the cytosol. Glucosamine-1-phosphate N-acetyltransferase (EC 2.3.1.157), encoded by WP_046865225.1.
- N-Acetyl-D-glucosamine 1-phosphate + H+ + UTP -> Diphosphate + UDP-N-acetyl-D-glucosamine in the cytosol. UDP-N-acetylglucosamine diphosphorylase (EC 2.7.7.23), encoded by WP_046865225.1.
- Phosphoenolpyruvate + UDP-N-acetyl-D-glucosamine -> Phosphate + UDP-N-acetyl-3-O-(1-carboxyvinyl)-D-glucosamine in the cytosol. UDP-N-acetylglucosamine 1-carboxyvinyltransferase (EC 2.5.1.7), encoded by WP_046865746.1.
- H+ + Nicotinamide adenine dinucleotide phosphate - reduced + UDP-N-acetyl-3-O-(1-carboxyvinyl)-D-glucosamine -> Nicotinamide adenine dinucleotide phosphate + UDP-N-acetylmuramate in the cytosol. UDP-N-acetylenolpyruvoylglucosamine reductase (EC 1.3.1.98), encoded by WP_046863244.1.
- L-Alanine + ATP + UDP-N-acetylmuramate -> ADP + H+ + Phosphate + UDP-N-acetylmuramoyl-L-alanine in the cytosol. UDP-N-acetylmuramoyl-L-alanine synthetase (EC 6.3.2.8), encoded by WP_046863045.1.
- ATP + D-Glutamate + UDP-N-acetylmuramoyl-L-alanine -> ADP + H+ + Phosphate + UDP-N-acetylmuramoyl-L-alanyl-D-glutamate in the cytosol. UDP-N-acetylmuramoyl-L-alanyl-D-glutamate synthetase (EC 6.3.2.9), encoded by WP_046863042.1.
- Meso-2,6-Diaminoheptanedioate + ATP + UDP-N-acetylmuramoyl-L-alanyl-D-glutamate -> ADP + H+ + Phosphate + UDP-N-acetylmuramoyl-L-alanyl-D-gamma-glutamyl-meso-2,6-diaminopimelate in the cytosol. UDP-N-acetylmuramoyl-L-alanyl-D-glutamyl-meso-2,6-diaminopimelate synthetase (EC 6.3.2.13), encoded by WP_046863039.1.
- CTP + D-Glucose 1-phosphate + H+ <-> Diphosphate + CDP-glucose in the cytosol. Alpha-D-glucose cytidylyltransferase (EC 2.7.7.33), encoded by WP_063776667.1.
- CDP-glucose -> H2O + CDP-4-dehydro-6-deoxy-D-glucose in the cytosol. CDP glucose 4 6 dehydratase (EC 4.2.1.45), no gene assigned.
- H+ + Nicotinamide adenine dinucleotide - reduced + CDP-4-dehydro-6-deoxy-D-glucose -> H2O + Nicotinamide adenine dinucleotide + CDP-4-dehydro-3-6-dideoxy-D-glucose in the cytosol. CDP 4 dehydro 6 deoxyglucose reductase, no gene assigned.
- H+ + Nicotinamide adenine dinucleotide - reduced + CDP-4-dehydro-3-6-dideoxy-D-glucose -> Nicotinamide adenine dinucleotide + CDP-abequose in the cytosol. CDP abequose synthase, no gene assigned.
- DTTP + D-Glucose 1-phosphate + H+ -> DTDPglucose + Diphosphate in the cytosol. Glucose-1-phosphate thymidylyltransferase (EC 2.7.7.24), encoded by WP_046865613.1 or WP_063776667.1.
- DTDPglucose -> DTDP-4-dehydro-6-deoxy-D-glucose + H2O in the cytosol. DTDPglucose 4,6-dehydratase (EC 4.2.1.46), encoded by WP_046864954.1 or WP_046865610.1 or WP_046867528.1.
- DTDP-4-dehydro-6-deoxy-D-glucose -> DTDP-4-dehydro-6-deoxy-L-mannose in the cytosol. DTDP-4-dehydrorhamnose 3,5-epimerase (EC 5.1.3.13), encoded by WP_046864946.1 or WP_046865611.1 or WP_046867288.1.
- DTDP-4-dehydro-6-deoxy-L-mannose + H+ + Nicotinamide adenine dinucleotide phosphate - reduced -> DTDP-L-rhamnose + Nicotinamide adenine dinucleotide phosphate in the cytosol. DTDP-4-dehydrorhamnose reductase (EC 1.1.1.133), encoded by WP_046861939.1 or WP_046865612.1.
- D-Glucose 1-phosphate + H+ + UTP -> Diphosphate + UDPglucose in the cytosol. UTP-glucose-1-phosphate uridylyltransferase (irreversible) (EC 2.7.7.9), encoded by WP_046862190.1 or WP_046862615.1.
- H2O + 2 Nicotinamide adenine dinucleotide + UDPglucose -> 3 H+ + 2 Nicotinamide adenine dinucleotide - reduced + UDP-D-glucuronate in the cytosol. UDPglucose 6-dehydrogenase (EC 1.1.1.22), encoded by WP_046864935.1.
- D-Fructose 6-phosphate + L-Glutamine -> D-Glucosamine 6-phosphate + L-Glutamate in the cytosol. Glutamine-fructose-6-phosphate transaminase (EC 2.6.1.16), encoded by WP_046865224.1 or WP_046865666.1.
- D-Glucosamine 1-phosphate <-> D-Glucosamine 6-phosphate in the cytosol. Phosphoglucosamine mutase (EC 5.4.2.10), encoded by WP_046862711.1.
- D-Glutamate <-> L-Glutamate in the cytosol. Glutamate racemase (EC 5.1.1.3), encoded by WP_046868345.1.
- H2O + Two disacharide linked murein units, pentapeptide crosslinked tetrapeptide (A2pm->D-ala) (middle of chain) -> D-Alanine + Two disacharide linked murein units, tetrapeptide corsslinked tetrapeptide (A2pm->D-ala) (middle of chain) in the extracellular space. Murein D,D-carboxypeptidase (murein5px4p) (periplasm) (EC 3.4.16.4), encoded by WP_046861913.1.
- H2O + Three disacharide linked murein units (pentapeptide crosslinked tetrapeptide (A2pm->D-ala) tetrapeptide corsslinked tetrapeptide (A2pm->D-ala)) (middle of chain) -> D-Alanine + Three disacharide linked murein units (tetrapeptide crosslinked tetrapeptide (A2pm->D-ala) & tetrapeptide corsslinked tetrapeptide (A2pm->D-ala)) (middle of chain) in the extracellular space. Murein D,D-carboxypeptidase (murein5px4px4p) (periplasm) (EC 3.4.16.4), encoded by WP_046861913.1.
- H2O + Two linked disacharide pentapeptide murein units (uncrosslinked, middle of chain) -> D-Alanine + Two linked disacharide pentapeptide and tetrapeptide murein units (uncrosslinked, middle of chain) in the extracellular space. Murein D,D-carboxypeptidase (murein5p5p) (periplasm) (EC 3.4.16.4), encoded by WP_046861913.1.
- H2O + Two linked disacharide pentapeptide and tetrapeptide murein units (uncrosslinked, middle of chain) -> D-Alanine + Two linked disacharide tetrapeptide murein units (uncrosslinked, middle of chain) in the extracellular space. Murein D,D-carboxypeptidase (murein5p4p) (periplasm) (EC 3.4.16.4), encoded by WP_046861913.1.
- H2O + Two linked disacharide pentapeptide and tripeptide murein units (uncrosslinked, middle of chain) -> D-Alanine + Two linked disacharide tetrapeptide and tripeptide murein units (uncrosslinked, middle of chain) in the extracellular space. Murein D,D-carboxypeptidase (murein5p3p) (periplasm) (EC 3.4.16.4), encoded by WP_046861913.1.
- H2O + 1D-myo-Inositol 1-phosphate -> Myo-Inositol + Phosphate in the cytosol. Myo-inositol 1-phosphatase (EC 3.1.3.25), encoded by WP_046862681.1.
- Acetyl-CoA + Undecaprenyl diphosphate galactose-rhamnose-mannose-abequose -> Coenzyme A + Undecaprenyl diphosphate galactose-rhamnose-mannose-abequose-acetyl in the cytosol. O-antigen Acetyl-Transferase, no gene assigned.
- H2O + Undecaprenyl diphosphate -> H+ + Phosphate + Undecaprenyl phosphate in the cytosol. Undecaprenyl-diphosphatase, encoded by WP_046862102.1 or WP_046864800.1.
- GDP-D-mannose + H2O -> GMP + 2 H+ + D-Mannose 1-phosphate in the cytosol. GDP-mannose phyrophosphatase (EC 3.6.1.21), encoded by WP_046864296.1.
- GDP + H+ + D-Mannose 1-phosphate -> GDP-D-mannose + Phosphate in the cytosol. Mannose-1-phosphate guanylyltransferase (GDP) (EC 2.7.7.22), encoded by WP_046864294.1.